One subsystem of Model Exported from COBRA Toolbox (emilpaulitz/PCM), a genome-scale metabolic model of an organism or community that the file does not name: 13 reactions and 2 genes.

1. phylloquinone:oxidized-dithiothreitol oxidoreductase, EC 1.17.4.4
   Dithiothreitol + Vitamin K1 epoxide + 0.44804 prot_standard => H2O, water + Oxidized dithiothreitol + Phylloquinone  (chloroplast)

2. 1,4-dihydroxy-2-naphthoyl-CoA hydrolase, EC 3.1.2.28
   H2O, water + 1,4-Dihydroxy-2-naphthoyl-CoA + 0.44804 prot_standard => 4 H+, proton + 1,4-Dihydroxy-2-naphthoate + CoA  (chloroplast)

3. O-succinylbenzoate:CoA ligase (AMP-forming), EC 6.2.1.26
   Adenosine 5-triphosphate + 3 H+, proton + 2-Succinylbenzoate + CoA + 6.56457 prot_Q8VYJ1 => Adenosine 5-monophosphate + Diphosphate, Pyrophosphate + 2-Succinylbenzoyl-CoA  (chloroplast)
   Genes: At1g30520
   Note: Imported from aragem model, gpr from Uniprot

4. 4-(2-carboxyphenyl)-4-oxobutanoyl-CoA dehydratase (cyclizing), EC 4.1.3.36
   2-Succinylbenzoyl-CoA + 0.44804 prot_standard => H2O, water + 1,4-Dihydroxy-2-naphthoyl-CoA  (chloroplast)
   Note: Evidence and GPR from Uniprot or BRENDA

5. (reversible)
   2 H2O, water + 2 2-Carboxy-1,4-naphthoquinone + 0.44804 prot_standard => O2, oxygen + 2 1,4-Dihydroxy-2-naphthoate  (chloroplast)
   Note: Modified to account for stoichiometry; Mechanism unknown

6. peptidyl-glutamate 4-carboxylase (2-methyl-3-phytyl-1,4-naphthoquinone-epoxidizing), EC 4.1.1.90
   O2, oxygen + Phylloquinol + Gla protein precursor + CO2, carbon dioxide + 0.44804 prot_standard => H2O, water + Vitamin K1 epoxide + Gla protein  (chloroplast)

7. recycling of Gla protein precursor; mechanism unknown; required for phylloquinone biosynthesis
   Gla protein + 0.44804 prot_standard => Gla protein precursor + CO2, carbon dioxide  (chloroplast)

8. R12254
   O2, oxygen + 2 1,4-Dihydroxy-2-naphthoate + 0.44804 prot_standard => 2 H2O, water + 2 2-Carboxy-1,4-naphthoquinone  (chloroplast)
   Note: Modified to account for stoichiometry; Mechanism unknown

9. 1,4-dihydroxy-2-naphthoyl-CoA hydrolase (reversible), EC 3.1.2.28
   4 H+, proton + 1,4-Dihydroxy-2-naphthoate + CoA + 0.44804 prot_standard => H2O, water + 1,4-Dihydroxy-2-naphthoyl-CoA  (chloroplast)

10. 2-succinyl-5-enolpyruvyl-6-hydroxy-3-cyclohexene-1-carboxylate synthase, EC 2.2.1.9
   alpha-Ketoglutarate, 2-Oxoglutarate + 2 H+, proton + Isochorismate + 1056.57 prot_Q15KI9 => 2-Succinyl-5-enolpyruvyl-6-hydroxy-3-cyclohexene-1-carboxylate + CO2, carbon dioxide  (chloroplast)
   Genes: At1g68890/At1g68900
   Note: Imported from aragem model, gpr from Uniprot

11. 2-succinyl-6-hydroxy-2,4-cyclohexadiene-1-carboxylate synthase, EC 4.2.99.20
   2-Succinyl-5-enolpyruvyl-6-hydroxy-3-cyclohexene-1-carboxylate + 0.316337 prot_Q15KI9 => Pyruvate + H+, proton + (1R,6R)-6-Hydroxy-2-succinylcyclohexa-2,4-diene-1-carboxylate  (chloroplast)
   Genes: At1g68890/At1g68900
   Note: Imported from aragem model, gpr from Uniprot

12. dithiothreitol reductase; mechanism unknown; required forphylloquinone biosynthesis
   NADPH + H+, proton + Oxidized dithiothreitol + 0.44804 prot_standard => NADP+ + Dithiothreitol  (chloroplast)

13. (1R,6R)-6-hydroxy-2-succinylcyclohexa-2,4-diene-1-carboxylate hydrolyase (2-succinylbenzoate-forming), EC 4.2.1.113
   (1R,6R)-6-Hydroxy-2-succinylcyclohexa-2,4-diene-1-carboxylate + 0.433019 prot_Q15KI9 => H2O, water + 2-Succinylbenzoate  (chloroplast)
   Genes: At1g68890/At1g68900
   Note: Imported from aragem model, gpr from Uniprot

Genes: At1g30520, At1g68890/At1g68900

Subsystem: Phylloquinone biosynthesis